EMBL GEMs Clostridium botulinum A str ATCC 3502: Reactions with no subsystem
Organism: Clostridium botulinum A str ATCC 3502
15 reactions and 15 genes.

reaction | equation | compartment | EC | gene rule | PMID
ALCD4y: Alcohol dehydrogenase (butanol) NADP depnedent | Nicotinamide adenine dinucleotide phosphate + Butanol -> Butanal + H+ + Nicotinamide adenine dinucleotide phosphate - reduced | cytosol | 1.1.1, 1.1.1.-, 1.1.1.1 | YP_001254145.1 | -
ASR2: Arsenate reductase (thioredoxin) | Arsenate + Reduced thioredoxin -> Arsenite + H2O + Oxidized thioredoxin | cytosol | 1.20.4.4 | YP_001253289.1 | -
ECOAH5_2: 3 hydroxyacyl CoA dehydratase  3 hydroxydodecanoyl CoA | (S)-3-Hydroxydodecanoyl-CoA <-> H2O + Trans Dodec 2 enoyl CoA | cytosol | - | - | -
GRXR: Glutaredoxin reductase | Glutaredoxin (oxidized) + 2 Reduced glutathione -> Glutaredoxin (reduced) + Oxidized glutathione | cytosol | 1.8.4.2 | YP_001253778.1 | -
SCYSSL_1: SCYSSL | 2 Reduced glutathione + S-Sulfo-L-cysteine <-> L-Cysteine + Oxidized glutathione + H+ + Sulfite | cytosol | - | - | -
CYSLY3: Cysteine lyase (nadph) | L-Cysteine + H+ + Nicotinamide adenine dinucleotide phosphate - reduced -> L-Alanine + Hydrogen sulfide + Nicotinamide adenine dinucleotide phosphate | cytosol | - | YP_001256111.1 | -
Growth: Biomass reaction | 0.000215957 10-Formyltetrahydrofolate + 0.497466 L-Alanine + 0.000215957 S-Adenosyl-L-methionine + 0.286451 L-Arginine + 0.233442 L-Asparagine + 0.233442 L-Aspartate + 52.4155 ATP + 0.00504062 Calcium + 0.00504062 Chloride + 0.000557809 Coenzyme A + 9.68419e-05 Co2+ + 0.129292 CTP + 0.000686609 Cu2+ + 0.0886878 L-Cysteine + 0.0253397 DATP + 0.0261638 DCTP + 0.0261638 DGTP + 0.0253397 DTTP + 0.000215957 Flavin adenine dinucleotide oxidized + 0.00650293 Fe2+ + 0.00756142 Fe3+ + 0.254849 L-Glutamine + 0.254849 L-Glutamate + 0.59329 Glycine + 0.208303 GTP + 47.0666 H2O + 0.0917461 L-Histidine + 0.281354 L-Isoleucine + 0.189029 Potassium + 0.436303 L-Leucine + 0.332324 L-Lysine + 0.148832 L-Methionine + 0.00840103 Magnesium + 0.000215957 5,10-Methylenetetrahydrofolate + 0.000669178 Mn2+ + 9.68419e-05 Menaquinol 8 + 0.00177318 Nicotinamide adenine dinucleotide + 0.000432883 Nicotinamide adenine dinucleotide phosphate + 0.179414 L-Phenylalanine + 0.214074 L-Proline + 0.000215957 Pyridoxal 5'-phosphate + 0.000215957 Riboflavin + 0.208977 L-Serine + 0.004201 Sulfate + 0.000215957 5,6,7,8-Tetrahydrofolate + 0.000215957 Thiamine diphosphate + 0.245675 L-Threonine + 0.0550478 L-Tryptophan + 0.133541 L-Tyrosine + 0.0968419 Undecaprenyl-diphospho-N-acetylmuramoyl-(N-acetylglucosamine)-L-ala-D-glu-meso-2,6-diaminopimeloyl-D-ala-D-ala + 0.139553 UTP + 0.409798 L-Valine + 0.000330231 Zinc -> 52.2462 ADP + 52.2462 H+ + 52.242 Phosphate + 0.749462 Diphosphate | cytosol | - | - | -
HACD1_2: 3 hydroxyacyl CoA dehydrogenase  acetoacetyl CoA | Acetoacetyl-CoA + H+ + Nicotinamide adenine dinucleotide - reduced <-> Nicotinamide adenine dinucleotide + S 3 Hydroxybutyryl CoA | cytosol | - | YP_001255690.1 | -
ECOAH1_2: 3 hydroxyacyl CoA dehydratase  3 hydroxybutanoyl CoA | S 3 Hydroxybutyryl CoA <-> Crotonoyl-CoA + H2O | cytosol | - | - | -
NOX: NADH oxidase | H+ + Nicotinamide adenine dinucleotide - reduced + O2 -> Hydrogen peroxide + Nicotinamide adenine dinucleotide | cytosol | 1.6.3.3 | YP_001253599.1 and YP_001253600.1 | -
AOR_CL: Acetaldehyde:ferredoxin oxidoreductase | Acetaldehyde + H2O + Ferredoxin (oxidized form 4:2) -> Acetate + 3 H+ + Ferredoxin (reduced form 4:2) | cytosol | - | YP_001254438.1 | -
FRNDPR2r_1: Ferredoxin : nadp reductase | H+ + Nicotinamide adenine dinucleotide - reduced + 2 Nicotinamide adenine dinucleotide phosphate + Ferredoxin (reduced form 4:2) -> Nicotinamide adenine dinucleotide + 2 Nicotinamide adenine dinucleotide phosphate - reduced + Ferredoxin (oxidized form 4:2) | cytosol | - | YP_001254147.1 | -
CODH4_1: Carbon monoxide dehydrogenase / acetyl-CoA synthase 2 | H2O + Carbon monoxide + Ferredoxin (oxidized form 4:2) -> CO2 + 2 H+ + Ferredoxin (reduced form 4:2) | cytosol | - | YP_001253851.1 and YP_001253852.1 and YP_001253853.1 | -
POR_2: Pyruvate synthase | Coenzyme A + Pyruvate + Ferredoxin (oxidized form 4:2) <-> Acetyl-CoA + CO2 + H+ + Ferredoxin (reduced form 4:2) | cytosol | - | YP_001253717.1 or YP_001255259.1 | -
CPPPGOAN2_1: Oxygen Independent coproporphyrinogen-III oxidase | 2 S-Adenosyl-L-methionine + Coproporphyrinogen III + 2 Nicotinamide adenine dinucleotide phosphate - reduced + 2 Ferredoxin (oxidized form 4:2) -> 2 CO2 + 2 5'-Deoxyadenosine + 2 H+ + 2 L-Methionine + 2 Nicotinamide adenine dinucleotide phosphate + Protoporphyrinogen IX + 2 Ferredoxin (reduced form 4:2) | cytosol | - | YP_001255455.1 | -